One subsystem of Lactobacillus casei strain HZ-1 (Tjmoutinho/Lactobacillus), a genome-scale metabolic model of Lacticaseibacillus casei: 45 reactions and 38 genes.
The model file names no subsystems; reactions are grouped by the subsystem or pathway that their identifiers have in BiGG, VMH, KEGG or MetaCyc, so a group may be only a fragment of its pathway.

1. ATP:CMP phosphotransferase, EC 2.7.4.14, 2.7.4.25
   ATP + CMP + H+ ⇌ ADP + CDP  (cytosol)
   Genes: 1582__SBML_DOTYSBML_DOT__peg_._2127

2. 2'-Deoxycytidine diphosphate:oxidized-thioredoxin 2'-oxidoreductase, EC 1.17.4.1
   CDP + trdrd → H2O + dCDP + trdox  (cytosol)
   Genes: 1582__SBML_DOTYSBML_DOT__peg_._2222 and 1582__SBML_DOTYSBML_DOT__peg_._2223 and 1582__SBML_DOTYSBML_DOT__peg_._827

3. ATP:dCDP phosphotransferase, EC 2.7.4.6
   ATP + dCDP ⇌ ADP + dCTP  (cytosol)
   Genes: 1582__SBML_DOTYSBML_DOT__peg_._818

4. dCTP aminohydrolase (dUMP-forming), EC 3.5.4.30
   2 H2O + dCTP ⇌ PPi + NH3 + H+ + dUMP  (cytosol)
   Genes: 1582__SBML_DOTYSBML_DOT__peg_._1946

5. ATP:deoxyuridine 5'-phosphotransferase, EC 2.7.1.21
   ATP + Deoxyuridine ⇌ ADP + H+ + dUMP  (cytosol)
   Genes: 1582__SBML_DOTYSBML_DOT__peg_._1373

6. ATP:dUMP phosphotransferase, EC 2.7.4.4, 2.7.4.9
   ATP + H+ + dUMP ⇌ ADP + dUDP  (cytosol)
   Genes: 1582__SBML_DOTYSBML_DOT__peg_._1580

7. ATP:dUDP phosphotransferase, EC 2.7.4.6
   ATP + dUDP ⇌ ADP + dUTP  (cytosol)
   Genes: 1582__SBML_DOTYSBML_DOT__peg_._818

8. dUTP nucleotidohydrolase, EC 3.6.1.19, 3.6.1.23
   H2O + dUTP → PPi + 2 H+ + dUMP  (cytosol)
   Genes: 1582__SBML_DOTYSBML_DOT__peg_._1259 or 1582__SBML_DOTYSBML_DOT__peg_._889

9. 5,10-Methylenetetrahydrofolate:dUMP C-methyltransferase, EC 2.1.1.45
   5-10-Methylenetetrahydrofolate + dUMP → dTMP + Dihydrofolate  (cytosol)
   Genes: 1582__SBML_DOTYSBML_DOT__peg_._2136

10. ATP:thymidine 5'-phosphotransferase, EC 2.7.1.21
   ATP + Thymidine ⇌ ADP + H+ + dTMP  (cytosol)
   Genes: 1582__SBML_DOTYSBML_DOT__peg_._1373

11. ATP:dTMP phosphotransferase, EC 2.7.4.12, 2.7.4.13, 2.7.4.9
   ATP + H+ + dTMP ⇌ ADP + dTDP  (cytosol)
   Genes: 1582__SBML_DOTYSBML_DOT__peg_._1193

12. ATP:dTDP phosphotransferase, EC 2.7.4.6
   ATP + dTDP ⇌ ADP + TTP  (cytosol)
   Genes: 1582__SBML_DOTYSBML_DOT__peg_._818

13. ATP:dCMP phosphotransferase, EC 2.7.4.14, 2.7.4.25
   ATP + H+ + dCMP ⇌ ADP + dCDP  (cytosol)
   Genes: 1582__SBML_DOTYSBML_DOT__peg_._2127

14. NADPH:oxidized-thioredoxin oxidoreductase, EC 1.6.4.5, 1.8.1.9
   NADPH + H+ + trdox ⇌ NADP + trdrd  (cytosol)
   Genes: 1582__SBML_DOTYSBML_DOT__peg_._2828 or 1582__SBML_DOTYSBML_DOT__peg_._439

15. 2'-Deoxyuridine 5'-triphosphate:oxydized-thioredoxin 2'-oxidoreductase, EC 1.17.4.2
   CTP + trdrd → H2O + dCTP + trdox  (cytosol)
   Genes: 1582__SBML_DOTYSBML_DOT__peg_._563

16. 2'-Deoxyuridine 5'-triphosphate:oxydized-thioredoxin 2'-oxidoreductase, EC 1.17.4.2
   UTP + trdrd → H2O + dUTP + trdox  (cytosol)
   Genes: 1582__SBML_DOTYSBML_DOT__peg_._563

17. 2'-Deoxyuridine 5'-diphosphate:oxidized-thioredoxin 2'-oxidoreductase, EC 1.17.4.1
   UDP + trdrd → H2O + dUDP + trdox  (cytosol)
   Genes: 1582__SBML_DOTYSBML_DOT__peg_._2222 and 1582__SBML_DOTYSBML_DOT__peg_._2223 and 1582__SBML_DOTYSBML_DOT__peg_._827

18. ATP:CDP phosphotransferase, EC 2.7.4.6
   ATP + CDP ⇌ ADP + CTP  (cytosol)
   Genes: 1582__SBML_DOTYSBML_DOT__peg_._818

19. UTP:ammonia ligase(ADP-forming), EC 6.3.4.2
   ATP + NH3 + UTP ⇌ ADP + Phosphate + CTP + 2 H+  (cytosol)
   Genes: 1582__SBML_DOTYSBML_DOT__peg_._1765 or 1582__SBML_DOTYSBML_DOT__peg_._2364

20. dCMP aminohydrolase, EC 3.5.4.12
   H2O + H+ + dCMP → NH3 + dUMP  (cytosol)
   Genes: 1582__SBML_DOTYSBML_DOT__peg_._2237

21. (S)-Dihydroorotate amidohydrolase, EC 3.5.2.3
   H2O + S-Dihydroorotate ⇌ H+ + N-Carbamoyl-L-aspartate  (cytosol)
   Genes: 1582__SBML_DOTYSBML_DOT__peg_._2207

22. ITP:cytidine 5'-phosphotransferase, EC 2.7.1.48
   ITP + Cytidine ⇌ CMP + H+ + IDP  (cytosol)
   Genes: 1582__SBML_DOTYSBML_DOT__peg_._2127

23. ITP:uridine 5'-phosphotransferase, EC 2.7.1.48
   ITP + Uridine ⇌ H+ + IDP + UMP  (cytosol)
   Genes: 1582__SBML_DOTYSBML_DOT__peg_._1619

24. GTP:uridine 5'-phosphotransferase, EC 2.7.1.48
   GTP + Uridine ⇌ GDP + H+ + UMP  (cytosol)
   Genes: 1582__SBML_DOTYSBML_DOT__peg_._1619

25. ATP:UMP phosphotransferase, EC 2.7.4.14, 2.7.4.22, 2.7.4.4
   ATP + H+ + UMP ⇌ ADP + UDP  (cytosol)
   Genes: 1582__SBML_DOTYSBML_DOT__peg_._1662 or 1582__SBML_DOTYSBML_DOT__peg_._1580

26. ATP:uridine 5'-phosphotransferase, EC 2.7.1.48
   ATP + Uridine ⇌ ADP + H+ + UMP  (cytosol)
   Genes: 1582__SBML_DOTYSBML_DOT__peg_._1619

27. GTP:cytidine 5'-phosphotransferase, EC 2.7.1.-, 2.7.1.48
   GTP + Cytidine ⇌ GDP + CMP + H+  (cytosol)
   Genes: 1582__SBML_DOTYSBML_DOT__peg_._1619

28. 2',3'-Cyclic CMP 3'-nucleotidohydrolase, EC 3.1.4.16
   H2O + 2',3'-Cyclic CMP → H+ + 3'-CMP  (cytosol)
   Genes: 1582__SBML_DOTYSBML_DOT__peg_._2109

29. 2',3'-Cyclic UMP 3'-nucleotidohydrolase, EC 3.1.4.16
   H2O + 2',3'-Cyclic UMP → H+ + 3'-UMP  (cytosol)
   Genes: 1582__SBML_DOTYSBML_DOT__peg_._2109

30. hydrogen-carbonate:L-glutamine amido-ligase (ADP-forming, carbamate-phosphorylating), EC 6.3.5.5
   H2O + 2 ATP + L-Glutamine + H2CO3 → 2 ADP + Phosphate + L-Glutamate + 2 H+ + Carbamoylphosphate  (cytosol)
   Genes: 1582__SBML_DOTYSBML_DOT__peg_._2205 and 1582__SBML_DOTYSBML_DOT__peg_._2206

31. Carbamoyl-phosphate:L-aspartate carbamoyltransferase, EC 2.1.3.2
   L-Aspartate + Carbamoylphosphate → Phosphate + H+ + N-Carbamoyl-L-aspartate  (cytosol)
   Genes: 1582__SBML_DOTYSBML_DOT__peg_._2208

32. ATP:cytidine 5'-phosphotransferase, EC 2.7.1.-, 2.7.1.213, 2.7.1.48
   ATP + Cytidine ⇌ ADP + CMP + H+  (cytosol)
   Genes: 1582__SBML_DOTYSBML_DOT__peg_._1619

33. Deoxycytidine aminohydrolase, EC 3.5.4.14, 3.5.4.5
   H2O + H+ + Deoxycytidine → NH3 + Deoxyuridine  (cytosol)
   Genes: 1582__SBML_DOTYSBML_DOT__peg_._1946 or 1582__SBML_DOTYSBML_DOT__peg_._1590

34. deoxyuridine:orthophosphate 2-deoxy-D-ribosyltransferase, EC 2.4.2.1, 2.4.2.23, 2.4.2.3
   Phosphate + Deoxyuridine ⇌ Uracil + deoxyribose-1-phosphate  (cytosol)
   Genes: 1582__SBML_DOTYSBML_DOT__peg_._2458 or 1582__SBML_DOTYSBML_DOT__peg_._1138

35. uracil hydro-lyase (adding D-ribose 5-phosphate;pseudouridine-5'-phosphate-forming), EC 3.2.-.-, 4.2.1.70
   Uracil + ribose-5-phosphate → H2O + Pseudouridine 5'-phosphate  (cytosol)
   Genes: 1582__SBML_DOTYSBML_DOT__peg_._2121 and 1582__SBML_DOTYSBML_DOT__peg_._2211 and 1582__SBML_DOTYSBML_DOT__peg_._908

36. UMP:diphosphate phospho-alpha-D-ribosyltransferase, EC 2.4.2.9
   Uracil + PRPP → PPi + H+ + UMP  (cytosol)
   Genes: 1582__SBML_DOTYSBML_DOT__peg_._1368 and 1582__SBML_DOTYSBML_DOT__peg_._2210

37. Uridine:phosphate alpha-D-ribosyltransferase, EC 2.4.2.2, 2.4.2.3
   Phosphate + Uridine ⇌ Uracil + Ribose 1-phosphate  (cytosol)
   Genes: 1582__SBML_DOTYSBML_DOT__peg_._1138 or 1582__SBML_DOTYSBML_DOT__peg_._1278

38. Cytidine:orthophosphate alpha-D-ribosyltransferase, EC 2.4.2.2
   Phosphate + Cytidine ⇌ Cytosine + Ribose 1-phosphate  (cytosol)
   Genes: 1582__SBML_DOTYSBML_DOT__peg_._1138

39. (S)-dihydroorotate:fumarate oxidoreductase, EC 1.3.3.1, 1.3.98.1
   O2 + S-Dihydroorotate → H2O2 + Orotate  (cytosol)
   Genes: 1582__SBML_DOTYSBML_DOT__peg_._164

40. Orotidine-5'-phosphate:diphosphate phospho-alpha-D-ribosyl-transferase, EC 2.4.2.10
   PRPP + Orotate → PPi + H+ + Orotidylic acid  (cytosol)
   Genes: 1582__SBML_DOTYSBML_DOT__peg_._2202 or 1582__SBML_DOTYSBML_DOT__peg_._145

41. orotidine-5'-phosphate carboxy-lyase (UMP-forming), EC 4.1.1.23
   H+ + Orotidylic acid → CO2 + UMP  (cytosol)
   Genes: 1582__SBML_DOTYSBML_DOT__peg_._2203

42. Cytidine aminohydrolase, EC 3.5.4.5
   H2O + H+ + Cytidine → NH3 + Uridine  (cytosol)
   Genes: 1582__SBML_DOTYSBML_DOT__peg_._1946 or 1582__SBML_DOTYSBML_DOT__peg_._1590

43. ATP:UDP phosphotransferase, EC 2.7.4.6
   ATP + UDP ⇌ ADP + UTP  (cytosol)
   Genes: 1582__SBML_DOTYSBML_DOT__peg_._818

44. UTP:L-glutamine amido-ligase (ADP-forming), EC 6.3.4.2
   H2O + ATP + L-Glutamine + UTP → ADP + Phosphate + L-Glutamate + CTP + 2 H+  (cytosol)
   Genes: 1582__SBML_DOTYSBML_DOT__peg_._1765 or 1582__SBML_DOTYSBML_DOT__peg_._2364

45. UTP:cytidine 5'-phosphotransferase, EC 2.7.1.48
   UTP + Cytidine ⇌ UDP + CMP + H+  (cytosol)
   Genes: 1582__SBML_DOTYSBML_DOT__peg_._1619

Subsystem: Pyrimidine metabolism